Phenylobacterium-zucineum (paromita98/RECONSTRUCTION-OF-GENOME-SCALE-METABOLIC-MODEL): CDP-6-deoxy-D-gulose biosynthesis
Organism: Phenylobacterium zucineum
7 reactions and 2 genes.

- Glucose-1-phosphate + CTP <-> PPi + CDP-glucose in the cytosol. CTP:alpha-D-glucose-1-phosphate cytidylyltransferase (EC 2.7.7.33), encoded by NC_011144_1_519131_519892.
- CDP-glucose -> H2O + CDP-4-dehydro-6-deoxy-D-glucose in the cytosol. CDPglucose 4,6-hydro-lyase (EC 4.2.1.45), encoded by NC_011144_1_519895_520932.
- Glucose-1-phosphate <-> D-glucose-6-phosphate in the cytosol. alpha-D-Glucose 1-phosphate 1,6-phosphomutase (EC 5.4.2.2, 2.7.5.1), no gene assigned.
- Ribose 1-phosphate <-> ribose-5-phosphate in the cytosol. D-Ribose 1,5-phosphomutase (EC 5.4.2.2, 2.7.5.1), no gene assigned.
- alpha-D-Hexose 1-phosphate <-> alpha-D-Hexose 6-phosphate in the cytosol. alpha-D-Hexose 1-phosphate 1,6-phosphomutase (EC 5.4.2.2, 2.7.5.1), no gene assigned.
- Glucose-1-phosphate <-> beta-D-Glucose 6-phosphate in the cytosol. alpha-D-glucose 1,6-phosphomutase (EC 5.4.2.2, 2.7.5.1), no gene assigned.
- Ribose 1-phosphate <-> alpha-D-Ribose 5-phosphate in the cytosol. D-Ribose 1,5-phosphomutase (EC 5.4.2.2, 2.7.5.1), no gene assigned.